Bacteroides vulgatus ATCC 8482 (cgj-tang/MAMBO_MCMC_run): Cofactor and Prosthetic Group Biosynthesis
Organism: Phocaeicola vulgatus ATCC 8482
92 reactions and 80 genes.
The model file names no subsystems; reactions are grouped by the subsystem or pathway that their identifiers have in BiGG, VMH, KEGG or MetaCyc, so a group may be only a fragment of its pathway.

- apoprotein + CoA → acyl carrier protein + H+ + adenosine 3',5'-bismonophosphate(4-) in the cytosol. acyl-carrier protein synthase (EC 2.7.8.7), no gene assigned.
- L-alanine + H+ + Pimeloyl-ACP ⇌ 8-Amino-7-oxononanoate + acyl carrier protein + CO2 in the cytosol. 8-amino-7-oxononanoate synthase (pimeloyl-ACP) (EC 2.3.1.47), encoded by 435590.12.peg.2616 or 435590.12.peg.2958.
- 8-Amino-7-oxononanoate + S-Adenosyl-L-methionine ⇌ S-Adenosyl-4-methylthio-2-oxobutanoate + 7,8-Diaminononanoate in the cytosol. adenosylmethionine-8-amino-7-oxononanoate transaminase (EC 2.6.1.62), encoded by 435590.12.peg.2962.
- ATP + CO2 + 7,8-Diaminononanoate → ADP + Dethiobiotin + 3 H+ + phosphate in the cytosol. dethiobiotin synthase (EC 6.3.3.3), encoded by 435590.12.peg.2966.
- S-Adenosyl-L-methionine + Dethiobiotin + Sulfur → Biotin + 5-Deoxyadenosine + H+ + L-methionine in the cytosol. Biotin synthase (EC 2.8.1.6), encoded by 435590.12.peg.2961.
- L-alanine + H+ + Pimeloyl-CoA ⇌ 8-Amino-7-oxononanoate + CO2 + CoA in the cytosol. 8-amino-7-oxononanoate synthase (EC 2.3.1.47), encoded by 435590.12.peg.3375 or 435590.12.peg.2963.
- chorismate + L-glutamine → 4-amino-4-deoxychorismate + L-glutamate(1-) in the cytosol. 4-amino-4-deoxychorismate synthase (EC 2.6.1.85), encoded by 435590.12.peg.2383 or 435590.12.peg.4362 or 435590.12.peg.4362.
- 4-amino-4-deoxychorismate → 4-Aminobenzoate + H+ + pyruvate in the cytosol. 4-aminobenzoate synthase (EC 4.1.3.38), encoded by 435590.12.peg.2384.
- 4-Aminobenzoate + 6-hydroxymethyl-dihydropterin pyrophosphate → Dihydropteroate + Diphosphate in the cytosol. dihydropteroate synthase (EC 2.5.1.15), encoded by 435590.12.peg.494.
- ATP + Dihydropteroate + L-glutamate(1-) → ADP + 7,8-Dihydrofolate + H+ + phosphate in the cytosol. dihydrofolate synthase (EC 6.3.2.12), encoded by 435590.12.peg.2480 and 435590.12.peg.2480.
- 7,8-Dihydrofolate + H+ + NADPH ⇌ NADP+ + 5,6,7,8-Tetrahydrofolate in the cytosol. dihydrofolate reductase (EC 1.5.1.3), encoded by 435590.12.peg.2083.
- Glyceraldehyde 3-phosphate + H+ + pyruvate → CO2 + 1-deoxy-D-xylulose 5-phosphate in the cytosol. 1-deoxy-D-xylulose 5-phosphate synthase (EC 4.1.3.37), encoded by 435590.12.peg.3298 or 435590.12.peg.1889.
- 1-deoxy-D-xylulose 5-phosphate + NAD+ + O-Phospho-4-hydroxy-L-threonine → CO2 + 2 H2O + H+ + NADH + Pyridoxine 5'-phosphate + phosphate in the cytosol. Pyridoxine 5-phosphate synthase (EC 2.6.99.2), encoded by 435590.12.peg.457.
- NAD+ + Pyridoxine 5'-phosphate → H+ + NADH + Pyridoxal 5'-phosphate in the cytosol. pyridoxine 5-phosphate oxidase (anaerboic (EC 1.4.3.5), encoded by 435590.12.peg.606.
- ATP + L-cysteine + 1-deoxy-D-xylulose 5-phosphate + L-tyrosine → 4-Hydroxy-benzyl alcohol + 4-Methyl-5-(2-phosphoethyl)-thiazole + L-alanine + AMP + CO2 + H2O + H+ + Diphosphate in the cytosol. thiazole phosphate synthesis, encoded by 435590.12.peg.3784 and 435590.12.peg.3779 and (435590.12.peg.3783 or 435590.12.peg.374) and 435590.12.peg.3777.
- 2-Methyl-4-amino-5-hydroxymethylpyrimidine diphosphate + 4-Methyl-5-(2-phosphoethyl)-thiazole + H+ → Diphosphate + Thiamin monophosphate in the cytosol. thiamine-phosphate diphosphorylase (EC 2.5.1.3), encoded by 435590.12.peg.3787 or 435590.12.peg.3778.
- ATP + Thiamin monophosphate → ADP + Thiamine diphosphate in the cytosol. thiamine-phosphate kinase (EC 2.7.4.16), encoded by 435590.12.peg.1724.
- ATP + L-glutamate(1-) + tRNA (Glu) → AMP + L-Glutamyl-tRNA(Glu) + Diphosphate in the cytosol. Glutamyl-tRNA synthetase (EC 6.1.1.17), encoded by 435590.12.peg.1584.
- L-Glutamyl-tRNA(Glu) + H+ + NADPH → L-Glutamate 1-semialdehyde + NADP+ + tRNA (Glu) in the cytosol. glutamyl-tRNA reductase (EC 1.2.1.70), no gene assigned.
- L-Glutamate 1-semialdehyde ⇌ 5-Amino-4-oxopentanoate in the cytosol. glutamate-1-semialdehyde aminotransferase (EC 5.4.3.8), no gene assigned.
- 2 5-Amino-4-oxopentanoate → 2 H2O + H+ + Porphobilinogen in the cytosol. porphobilinogen synthase (EC 4.2.1.24), no gene assigned.
- H2O + 4 Porphobilinogen → Hydroxymethylbilane + 4 Ammonium in the cytosol. hydroxymethylbilane synthase (EC 4.3.1.8), no gene assigned.
- Hydroxymethylbilane → H2O + Uroporphyrinogen III in the cytosol. uroporphyrinogen-III synthase (EC 4.2.1.75), no gene assigned.
- 2 S-Adenosyl-L-methionine + Uroporphyrinogen III → 2 S-Adenosyl-L-homocysteine + dihydrosirohydrochlorin + H+ in the cytosol. uroporphyrinogen methyltransferase (EC 2.1.1.107), no gene assigned.
- dihydrosirohydrochlorin + NAD+ → H+ + NADH + sirohydrochlorin in the cytosol. sirohydrochlorin dehydrogenase (NAD) (EC 1.3.1.76, 2.1.1.107), no gene assigned.
- L-glutamate(1-) + 2-Oxo-3-hydroxy-4-phosphobutanoate ⇌ 2-Oxoglutarate + O-Phospho-4-hydroxy-L-threonine in the cytosol. O-Phospho-4-hydroxy-L-threonine:2-oxoglutarate aminotransferase (EC 2.6.1.52), encoded by 435590.12.peg.3453.
- H2O + O-Phospho-4-hydroxy-L-threonine → 4-Hydroxy-L-threonine + phosphate in the cytosol. 4-Hydroxy-L-threonine synthase (EC 4.2.3.1), encoded by 435590.12.peg.2192.
- Adenosyl cobyrinate diamide + 4 ATP + 4 L-glutamine + 4 H2O → adenosyl-cobyric acid + 4 ADP + 4 L-glutamate(1-) + 4 H+ + 4 phosphate in the cytosol. adenosylcobyric acid synthase (glutamine-hydrolysing) (EC 6.3.5.10), encoded by 435590.12.peg.3322.
- 5-amino-1-(5-phospho-D-ribosyl)imidazole + H2O + NAD+ → 4-Amino-2-methyl-5-phosphomethylpyrimidine + 2 Formate + 3 H+ + NADH in the cytosol. 4-amino-2-methyl-5-phosphomethylpyrimidine synthetase, encoded by 435590.12.peg.3295.
- 4-Amino-2-methyl-5-phosphomethylpyrimidine + ATP → 2-Methyl-4-amino-5-hydroxymethylpyrimidine diphosphate + ADP in the cytosol. phosphomethylpyrimidine kinase (EC 2.7.4.7), encoded by 435590.12.peg.3704.
- 5-Amino-6-(5-phosphoribosylamino)uracil + H+ + NADPH → 5-Amino-6-(5-phosphoribitylamino)uracil + NADP+ in the cytosol. 5-amino-6-(5-phosphoribosylamino)uracil reductase (EC 1.1.1.193), encoded by 435590.12.peg.912.
- 5-Amino-6-(5-phosphoribitylamino)uracil + H2O → 4-(1-D-Ribitylamino)-5-aminouracil + phosphate in the cytosol. pyrimidine phosphatase (EC 3.1.3.-), no gene assigned.
- 4-(1-D-Ribitylamino)-5-aminouracil + 3,4-dihydroxy-2-butanone 4-phosphate → 6,7-Dimethyl-8-(1-D-ribityl)lumazine + 2 H2O + phosphate in the cytosol. riboflavin synthase (EC 2.5.1.9), encoded by 435590.12.peg.2785.
- 2 6,7-Dimethyl-8-(1-D-ribityl)lumazine → 4-(1-D-Ribitylamino)-5-aminouracil + Riboflavin in the cytosol. riboflavin synthase (EC 2.5.1.9), encoded by 435590.12.peg.2895.
- ATP + Riboflavin → ADP + FMN + H+ in the cytosol. riboflavin kinase (EC 2.7.1.26), encoded by 435590.12.peg.1392 and 435590.12.peg.1392.
- ATP + FMN + H+ → FAD + Diphosphate in the cytosol. FMN adenylyltransferase (EC 2.7.7.2), encoded by 435590.12.peg.1392 and 435590.12.peg.1392.
- FMN + H+ + NADPH → Reduced FMN + NADP+ in the cytosol. FMN reductase (EC 1.5.1.29), encoded by 435590.12.peg.2.
- L-aspartate(1-) + H+ → beta-alanine + CO2 in the cytosol. aspartate 1-decarboxylase (EC 4.1.1.15), encoded by 435590.12.peg.3091.
- beta-alanine + ATP + (R)-Pantoate → AMP + H+ + (R)-Pantothenate + Diphosphate in the cytosol. pantothenate synthase (EC 6.3.2.1), encoded by 435590.12.peg.3090.
- ATP + (R)-Pantothenate → D-4'-Phosphopantothenate + ADP + H+ in the cytosol. pantothenate kinase (EC 2.7.1.33), encoded by 435590.12.peg.2731 or 435590.12.peg.4097.
- L-aspartate(1-) + Fumarate → H+ + Iminoaspartate + Succinate in the cytosol. L-aspartate oxidase (EC 1.4.3.16), no gene assigned.
- Dihydroxyacetone phosphate + Iminoaspartate → 2 H2O + phosphate + quinolinate(2-) in the cytosol. quinolinate synthase (EC 4.1.99.-), encoded by 435590.12.peg.1226.
- 2 H+ + 5-Phospho-alpha-D-ribose 1-diphosphate + quinolinate(2-) → CO2 + Nicotinate D-ribonucleotide + Diphosphate in the cytosol. nicotinate-nucleotide diphosphorylase (carboxylating) (EC 2.4.2.19), encoded by 435590.12.peg.2530.
- 5,6-Dimethylbenzimidazole + Nicotinate D-ribonucleotide → N1-(5-Phospho-alpha-D-ribosyl)-5,6-dimethylbenzimidazole + H+ + Nicotinate in the cytosol. Nicotinate-nucleotide dimethylbenzimidazole phosphoribosyltransferase (EC 2.4.2.21), encoded by 435590.12.peg.3358.
- N1-(5-Phospho-alpha-D-ribosyl)-5,6-dimethylbenzimidazole + H2O → phosphate + N1-(alpha-D-ribosyl)-5,6-dimethylbenzimidazole in the cytosol. alpha-ribazole 5-phosphate phosphatase (EC 3.1.3.-), encoded by 435590.12.peg.1999 or 435590.12.peg.3356.
- Adenosine-GDP-cobinamide + N1-(alpha-D-ribosyl)-5,6-dimethylbenzimidazole → Adenosylcobalamin + GMP + H+ in the cytosol. Adenosylcobalamin 5-phosphate synthase (EC 3.1.3.73), encoded by 435590.12.peg.3357.
- ATP + Cob(I)alamin + H+ ⇌ Adenosylcobalamin + triphosphate(5-) in the cytosol. cob(I)alamin adenosyltransferase (EC 2.5.1.17), encoded by 435590.12.peg.1577 or 435590.12.peg.3321.
- ATP + Cobinamide + H+ ⇌ Adenosyl cobinamide + triphosphate(5-) in the cytosol. Cobinamide adenyltransferase (EC 2.5.1.17), encoded by 435590.12.peg.1577 or 435590.12.peg.3321.
- Adenosyl cobinamide + ATP → Adenosyl cobinamide phosphate + ADP + H+ in the cytosol. Adenosyl cobinamide kinase (EC 2.7.1.156), encoded by 435590.12.peg.3359.
- Adenosyl cobinamide phosphate + GTP + H+ → Adenosine-GDP-cobinamide + Diphosphate in the cytosol. Adenosyl cobinamide phosphate guanyltransferase (EC 2.7.1.156), encoded by 435590.12.peg.3359.
- L-aspartate(1-) + O2 → Hydrogen peroxide + H+ + Iminoaspartate in the cytosol. L-aspartate oxidase (EC 1.4.3.16), encoded by 435590.12.peg.1187.
- chorismate → 4-hydroxybenzoate + pyruvate in the cytosol. Chorismate pyruvate lyase (EC 4.1.3.40), no gene assigned.
- S-Adenosyl-L-methionine + cobalt-precorrin 2 → S-Adenosyl-L-homocysteine + cobalt-precorrin 3 + H+ in the cytosol. precorrin-2 C20-methyltransferase (EC 2.1.1.130), encoded by 435590.12.peg.3278.
- S-Adenosyl-L-methionine + cobalt-precorrin 3 → S-Adenosyl-L-homocysteine + cobalt-precorrin 4 in the cytosol. precorrin-3B C17-methyltransferase (EC 2.1.1.131), encoded by 435590.12.peg.3285.
- cobalt-precorrin 6 + H+ + NADPH → cobalt-dihydro-precorrin 6 + NADP+ in the cytosol. precorrin-6A reductase (EC 1.3.1.54), encoded by 435590.12.peg.3282.
- D-ribulose 5-phosphate(2-) → 3,4-dihydroxy-2-butanone 4-phosphate + Formate + H+ in the cytosol. 3,4-Dihydroxy-2-butanone-4-phosphate synthase (EC 4.1.99.12), encoded by (435590.12.peg.149 or 435590.12.peg.387) and (435590.12.peg.149 or 435590.12.peg.387).
- ATP + Dephospho-CoA → ADP + CoA + H+ in the cytosol. dephospho-CoA kinase (EC 2.7.1.24), encoded by 435590.12.peg.4078.
- D-Erythrose 4-phosphate + H2O + NAD+ ⇌ 4-Phospho-D-erythronate + 2 H+ + NADH in the cytosol. Erythrose 4-phosphate dehydrogenase (EC 1.2.1.72), encoded by 435590.12.peg.3820.
- 4-Phospho-D-erythronate + NAD+ ⇌ H+ + NADH + 2-Oxo-3-hydroxy-4-phosphobutanoate in the cytosol. Erythronate 4-phosphate (4per) dehydrogenase (EC 1.1.1.290), encoded by 435590.12.peg.1126.
- GTP + H2O → 7,8-dihydroneopterin 3'-triphosphate(4-) + Formate + H+ in the cytosol. GTP cyclohydrolase I (EC 3.5.4.16), encoded by 435590.12.peg.493.
- ATP + GTP → AMP + Guanosine 3-diphosphate 5-triphosphate + H+ in the cytosol. GTP diphosphokinase (EC 2.7.6.5), encoded by 435590.12.peg.2044 or 435590.12.peg.2941.
- 4-Amino-5-hydroxymethyl-2-methylpyrimidine + ATP → 4-Amino-2-methyl-5-phosphomethylpyrimidine + ADP + H+ in the cytosol. hydroxymethylpyrimidine kinase (ATP) (EC 2.7.1.49), encoded by 435590.12.peg.3704.
- 6-hydroxymethyl dihydropterin + ATP → 6-hydroxymethyl-dihydropterin pyrophosphate + AMP + H+ in the cytosol. 6-hydroxymethyl-dihydropterin pyrophosphokinase (EC 2.7.6.3), encoded by 435590.12.peg.3103.
- chorismate ⇌ Isochorismate in the cytosol. isochorismate synthase (EC 5.4.99.6), encoded by 435590.12.peg.2580 or 435590.12.peg.2580.
- S-Adenosyl-L-methionine + Malonyl-CoA → S-Adenosyl-L-homocysteine + Malonyl-CoA methyl ester in the cytosol. Malonyl-CoA methyltransferase BioC (EC 2.1.1.197), no gene assigned.
- 2-C-methyl-D-erythritol 4-phosphate + CTP + H+ → 4-(cytidine 5-diphospho)-2-C-methyl-D-erythritol + Diphosphate in the cytosol. 2-C-methyl-D-erythritol 4-phosphate cytidylyltransferase (EC 2.7.7.60), encoded by 435590.12.peg.3147 or 435590.12.peg.501.
- 4-(cytidine 5-diphospho)-2-C-methyl-D-erythritol + ATP → 2-phospho-4-(cytidine 5-diphospho)-2-C-methyl-D-erythritol + ADP + H+ in the cytosol. 4-(cytidine 5-diphospho)-2-C-methyl-D-erythritol kinase (EC 2.7.1.148), encoded by 435590.12.peg.3695.
- 2-phospho-4-(cytidine 5-diphospho)-2-C-methyl-D-erythritol → 2-C-methyl-D-erythritol 2,4-cyclodiphosphate + CMP in the cytosol. 2-C-methyl-D-erythritol 2,4-cyclodiphosphate synthase (EC 4.6.1.12), encoded by 435590.12.peg.1759.
- 2-C-methyl-D-erythritol 2,4-cyclodiphosphate + NADH → 1-hydroxy-2-methyl-2-(E)-butenyl 4-diphosphate + H2O + NAD+ in the cytosol. 2C-methyl-D-erythritol 2,4 cyclodiphosphate dehydratase (EC 1.17.7.1), encoded by 435590.12.peg.1518.
- 1-hydroxy-2-methyl-2-(E)-butenyl 4-diphosphate + H+ + NADH → Dimethylallyl diphosphate + H2O + NAD+ in the cytosol. 1-hydroxy-2-methyl-2-(E)-butenyl 4-diphosphate reductase (dmpp) (EC 1.17.1.2), encoded by 435590.12.peg.2070.
- Dimethylallyl diphosphate + Isopentenyl diphosphate → Geranyl diphosphate + Diphosphate in the cytosol. dimethylallyltranstransferase (EC 2.5.1.1), encoded by (435590.12.peg.1293 or 435590.12.peg.2073) and 435590.12.peg.1293 and (435590.12.peg.1293 or 435590.12.peg.2073) and (435590.12.peg.1293 or 435590.12.peg.2073).
- Geranyl diphosphate + Isopentenyl diphosphate → Farnesyl diphosphate + Diphosphate in the cytosol. geranyltranstransferase (EC 2.5.1.10), encoded by (435590.12.peg.1293 or 435590.12.peg.2073) and 435590.12.peg.1293 and (435590.12.peg.1293 or 435590.12.peg.2073) and (435590.12.peg.1293 or 435590.12.peg.2073).
- 1-hydroxy-2-methyl-2-(E)-butenyl 4-diphosphate + H+ + NADH → H2O + Isopentenyl diphosphate + NAD+ in the cytosol. 1-hydroxy-2-methyl-2-(E)-butenyl 4-diphosphate reductase (ipdp) (EC 1.17.1.2), encoded by 435590.12.peg.2070.
- 3-methyl-2-oxobutanoate + H2O + 5,10-Methylenetetrahydrofolate → 2-Dehydropantoate + 5,6,7,8-Tetrahydrofolate in the cytosol. 3-methyl-2-oxobutanoate hydroxymethyltransferase (EC 2.1.2.11), encoded by 435590.12.peg.2923.
- ATP + NAD+ → ADP + H+ + NADP+ in the cytosol. NAD kinase (EC 2.7.1.23), encoded by 435590.12.peg.508.
- H2O + NAD+ → ADPribose + H+ + Nicotinamide in the cytosol. NAD nucleosidase (EC 3.2.2.5), no gene assigned.
- H2O + Nicotinamide → Nicotinate + Ammonium in the cytosol. nicotinamidase (EC 3.5.1.19), no gene assigned.
- ATP + Deamino-NAD+ + Ammonium → AMP + H+ + NAD+ + Diphosphate in the cytosol. NAD synthase (nh3) (EC 6.3.1.5), encoded by 435590.12.peg.2520.
- 2-Octaprenyl-6-methoxyphenol + 2 ATP + 3 H2O + NAD+ → 2-Octaprenyl-6-methoxy-1,4-benzoquinol + 2 ADP + 3 H+ + NADH + 2 phosphate in the cytosol. 2-octaprenyl-6-methoxyphenol hydroxylase (anaerobic) (EC 1.14.13.-), no gene assigned.
- 2-Octaprenyl-6-methoxy-1,4-benzoquinol + S-Adenosyl-L-methionine → 2-Octaprenyl-3-methyl-6-methoxy- 1,4-benzoquinol + S-Adenosyl-L-homocysteine + H+ in the cytosol. 2-Octaprenyl-6-methoxy-benzoquinol methylase (EC 2.1.1.201), no gene assigned.
- 2-Octaprenyl-3-methyl-6-methoxy- 1,4-benzoquinol + 2 ATP + 3 H2O + NAD+ → 2-Octaprenyl-3-methyl-5-hydroxy-6-methoxy-1,4-benzoquinol + 2 ADP + 3 H+ + NADH + 2 phosphate in the cytosol. 2-Octaprenyl-3-methyl-6-methoxy-1,4-benzoquinol hydroxylase (anaerobic) (EC 1.14.13.-), no gene assigned.
- 2-Octaprenyl-3-methyl-5-hydroxy-6-methoxy-1,4-benzoquinol + S-Adenosyl-L-methionine → S-Adenosyl-L-homocysteine + H+ + Ubiquinol-8 in the cytosol. 3-Dimethylubiquinonol 3-methyltransferase (EC 2.1.1.64), no gene assigned.
- 2-Octaprenylphenol + 2 ATP + 3 H2O + NAD+ → 2-Octaprenyl-6-hydroxyphenol + 2 ADP + 3 H+ + NADH + 2 phosphate in the cytosol. 2-Octaprenylphenol hydroxylase (anaerobic), no gene assigned.
- N-((R)-4-Phosphopantothenoyl)-L-cysteine + H+ → CO2 + Pantetheine 4'-phosphate in the cytosol. phosphopantothenoylcysteine decarboxylase (EC 4.1.1.36), encoded by 435590.12.peg.3084 and 435590.12.peg.3084.
- H2O + Guanosine 3,5-bis(diphosphate) → GDP + Diphosphate in the cytosol. guanosine-3,5-bis(diphosphate) 3-diphosphatase (EC 3.1.7.2), encoded by 435590.12.peg.2044.
- ATP + Pyridoxamine → ADP + H+ + Pyridoxamine 5'-phosphate in the cytosol. pyridoxamine kinase (EC 4.2.3.12), encoded by 435590.12.peg.920.
- ATP + Pyridoxal → ADP + H+ + Pyridoxal 5'-phosphate in the cytosol. pyridoxal kinase (EC 1.4.3.6), encoded by 435590.12.peg.920.
- ATP + Pyridoxine → ADP + H+ + Pyridoxine 5'-phosphate in the cytosol. pyridoxine kinase (EC 3.4.2.1), encoded by 435590.12.peg.920.
- 2-Succinyl-6-hydroxy-2,4-cyclohexadiene-1-carboxylate → H2O + o-Succinylbenzoate in the cytosol. O-succinylbenzoate-CoA synthase (EC 4.2.1.-), encoded by 435590.12.peg.2577.
- ATP + CoA + o-Succinylbenzoate → AMP + Diphosphate + O-Succinylbenzoyl-CoA in the cytosol. o-succinylbenzoate-CoA ligase (EC 6.2.1.26), encoded by 435590.12.peg.2576.
- O-Succinylbenzoyl-CoA → CoA + 1,4-Dihydroxy-2-naphthoate in the cytosol. naphthoate synthase (EC 4.1.3.36), encoded by 435590.12.peg.2578.
- 1,4-Dihydroxy-2-naphthoate + H+ + all-trans-Octaprenyl diphosphate → 2-Demethylmenaquinol 8 + CO2 + Diphosphate in the cytosol. 1,4-dihydroxy-2-naphthoate octaprenyltransferase (EC 2.5.1.74), encoded by 435590.12.peg.1760.

Genes: 435590.12.peg.2192, 435590.12.peg.3359, 435590.12.peg.2384, 435590.12.peg.2383, 435590.12.peg.4362, 435590.12.peg.3322, 435590.12.peg.3357, 435590.12.peg.2962, 435590.12.peg.3295, 435590.12.peg.3375, 435590.12.peg.2963, 435590.12.peg.2616, 435590.12.peg.2958, 435590.12.peg.912, 435590.12.peg.3091, 435590.12.peg.1187, 435590.12.peg.2961, 435590.12.peg.1577, 435590.12.peg.3321, 435590.12.peg.3695, 435590.12.peg.3278, 435590.12.peg.3285, 435590.12.peg.3282, 435590.12.peg.149, 435590.12.peg.387, 435590.12.peg.2966, 435590.12.peg.2083, 435590.12.peg.2480, 435590.12.peg.1760, 435590.12.peg.494, 435590.12.peg.1293, 435590.12.peg.2073, 435590.12.peg.2070, 435590.12.peg.4078, 435590.12.peg.3298, 435590.12.peg.1889, 435590.12.peg.3820, 435590.12.peg.1392, 435590.12.peg.2, 435590.12.peg.1584, 435590.12.peg.493, 435590.12.peg.2044, 435590.12.peg.2941, 435590.12.peg.3704, 435590.12.peg.3103, 435590.12.peg.2580, 435590.12.peg.1518, 435590.12.peg.1759, 435590.12.peg.3147, 435590.12.peg.501, 435590.12.peg.2923, 435590.12.peg.508, 435590.12.peg.2520, 435590.12.peg.3358, 435590.12.peg.2530, 435590.12.peg.2578, 435590.12.peg.3453, 435590.12.peg.3090, 435590.12.peg.606, 435590.12.peg.457, 435590.12.peg.1126, 435590.12.peg.2731, 435590.12.peg.4097, 435590.12.peg.3084, 435590.12.peg.920, 435590.12.peg.1226, 435590.12.peg.2785, 435590.12.peg.2895, 435590.12.peg.1999, 435590.12.peg.3356, 435590.12.peg.2576, 435590.12.peg.2577, 435590.12.peg.3784, 435590.12.peg.3779, 435590.12.peg.3783, 435590.12.peg.374, 435590.12.peg.3777, 435590.12.peg.1724, 435590.12.peg.3787, 435590.12.peg.3778